beta-Lactam resistance - Rickettsia typhi Wilmington
KEGG pathway rty01501
Organism: Rickettsia typhi Wilmington (Prokaryotes > Bacteria > Alphaproteobacteria > Rickettsia)
Derived from the reference map by orthology, which does not show that the pathway is active here.
Class: Human Diseases > Drug resistance: antimicrobial

The beta-lactam antibiotics are the most widely used group of antibiotics, which exert their effect by interfering with the structural crosslinking of peptidoglycans in bacterial cell walls. Over the past decades, a rapid increase in the number of beta-lactam-resistant clinical isolates is observed. Bacterial resistance to beta-lactam antibiotics can be achieved by any of the following strategies: producing inactivating enzymes called beta-lactamases, altering the beta-lactam targets of penicillin-binding proteins (PBPs), reducing transport of beta-lactams into the periplasmic space via changes in porins, and using the mechanisms for exclusion of beta-lactams by way of efflux pumps. Resistance may result from intrinsic properties of organisms, through gene mutations, and through plasmid- and transposon-specified genes.

[Interactions and regulation (reference wiring, genes placed by orthology)]
beta-Lactam antibiotics inhibits mrcA, ftsI1, ftsI2 and tolC.
beta-Lactam antibiotics indirectly activates ampG1.

[Genes]
ampG1 (RT0462): murein peptide permease protein AmpG [K08218]
tolC (RT0216): outer membrane protein TolC precursor [K12340]
mrcA (RT0794): penicillin-binding protein 1A [K05366; EC 2.4.99.28, 3.4.16.4]
ftsI1 (RT0553): cell division protein FtsI/penicillin-binding protein [K05515; EC 3.4.16.4]
ftsI2 (RT0555): cell division protein FtsI/penicillin-binding protein [K03587; EC 3.4.16.4]
